One subsystem of iSDY_1059 (pascalaldo/bigg_models_data), a genome-scale metabolic model of an organism or community that the file does not name: 22 reactions and 31 genes.
The model file names no subsystems; reactions are grouped by the subsystem or pathway that their identifiers have in BiGG, VMH, KEGG or MetaCyc, so a group may be only a fragment of its pathway.

1. enolase, EC 4.2.1.11
   D-Glycerate 2-phosphate <=> H2O + Phosphoenolpyruvate  (cytosol)
   Genes: SDY_2996

2. pyruvate kinase, EC 2.7.1.40
   ADP + H+ + Phosphoenolpyruvate => ATP + Pyruvate  (cytosol)
   Genes: SDY_1141 or SDY_1905

3. pyruvate dehydrogenase, EC 1.2.1, 1.2.1.51, 1.2.4.1
   CoA + NAD+ + Pyruvate => Acetyl-CoA + CO2 + NADH  (cytosol)
   Genes: SDY_0144 and SDY_0145 and SDY_0146

4. phosphoenolpyruvate synthase, EC 2.7.9.2
   ATP + H2O + Pyruvate => AMP + 2 H+ + Phosphoenolpyruvate + Phosphate  (cytosol)
   Genes: SDY_1794

5. Glucose-1-phosphatase, EC 3.1.3.10
   D-Glucose 1-phosphate + H2O => D-Glucose + Phosphate  (periplasm)
   Genes: SDY_0978

6. phosphoglycerate mutase, EC 5.4.2.1, 5.4.2.11, 5.4.2.12
   D-Glycerate 2-phosphate <=> 3-Phospho-D-glycerate  (cytosol)
   Genes: SDY_4045 or SDY_4656 or SDY_0702

7. phosphoglycerate kinase, EC 2.7.2.3
   3-Phospho-D-glycerate + ATP <=> 3-Phospho-D-glyceroyl phosphate + ADP  (cytosol)
   Genes: SDY_3156

8. glyceraldehyde-3-phosphate dehydrogenase, EC 1.2.1.12, 1.2.1.59
   Glyceraldehyde 3-phosphate + NAD+ + Phosphate <=> 3-Phospho-D-glyceroyl phosphate + H+ + NADH  (cytosol)
   Genes: SDY_1488

9. fructose 6-phosphate aldolase, EC 4.1.2
   D-Fructose 6-phosphate <=> Dihydroxyacetone + Glyceraldehyde 3-phosphate  (cytosol)
   Genes: SDY_0762 or SDY_3781

10. fructose-bisphosphate aldolase, EC 4.1.2.13
   D-Fructose 1,6-bisphosphate <=> Dihydroxyacetone phosphate + Glyceraldehyde 3-phosphate  (cytosol)
   Genes: SDY_2270 or SDY_3157

11. triose-phosphate isomerase, EC 5.3.1.1
   Dihydroxyacetone phosphate <=> Glyceraldehyde 3-phosphate  (cytosol)
   Genes: SDY_3826

12. fructose-bisphosphatase, EC 3.1.3.11
   D-Fructose 1,6-bisphosphate + H2O => D-Fructose 6-phosphate + Phosphate  (cytosol)
   Genes: SDY_3819 or SDY_4250

13. phosphofructokinase, EC 2.7.1.11
   ATP + D-Fructose 6-phosphate => ADP + D-Fructose 1,6-bisphosphate + H+  (cytosol)
   Genes: SDY_3831 or SDY_1816

14. glucose-6-phosphate isomerase, EC 5.3.1.9
   D-Glucose 6-phosphate <=> D-Fructose 6-phosphate  (cytosol)
   Genes: SDY_4226

15. glucose-6-phosphate phosphatase, EC 3.1.3.58, 3.1.3.9
   D-Glucose 6-phosphate + H2O => D-Glucose + Phosphate  (cytosol)
   Genes: ybiV

16. hexokinase (D-glucose:ATP), EC 2.7.1.1, 2.7.1.2
   ATP + D-Glucose => ADP + D-Glucose 6-phosphate + H+  (cytosol)
   Genes: SDY_2587

17. 1,4-alpha-glucan branching enzyme (glycogen -> bglycogen), EC 2.4.1.18
   Glycogen => branching glycogen  (cytosol)
   Genes: SDY_3578

18. glycogen phosphorylase, EC 2.4.1.1
   branching glycogen + Phosphate => D-Glucose 1-phosphate  (cytosol)
   Genes: SDY_3659 or SDY_3574

19. glucose-1-phosphate adenylyltransferase, EC 2.7.7.27
   ATP + D-Glucose 1-phosphate + H+ => ADPglucose + Diphosphate  (cytosol)
   Genes: SDY_3576

20. glycogen synthase (ADPGlc), EC 2.4.1.21
   ADPglucose => ADP + Glycogen + H+  (cytosol)
   Genes: SDY_3575

21. glycogen phosphorylase
   Glycogen + Phosphate => D-Glucose 1-phosphate  (cytosol)
   Genes: SDY_3574 or SDY_3659

22. glycogen debranching enzyme (bglycogen -> glycogen), EC 2.4.1.18
   branching glycogen => Glycogen  (cytosol)
   Genes: SDY_3577

Genes: SDY_2996, SDY_0762, SDY_3781, SDY_2270, SDY_3157, SDY_3819, SDY_4250, SDY_0978, ybiV, SDY_1488, SDY_3578, SDY_3574, SDY_3659, SDY_3575, SDY_3577, SDY_3576, SDY_2587, SDY_0144, SDY_0145, SDY_0146, SDY_3831, SDY_1816, SDY_4226, SDY_3156, SDY_4045, SDY_4656, SDY_0702, SDY_1794, SDY_1141, SDY_1905, SDY_3826

Subsystem: Glycolysis / Gluconeogenesis